One subsystem of Path2Models BMID000000140763, a genome-scale metabolic model of Salinispora arenicola (strain CNS-205): 3 reactions and 1 gene.
The model assigns no subsystems; reactions are grouped by the KEGG pathway of their KEGG reaction, so a group may be only a fragment of its pathway. Arrows are two-way because the pipeline did not curate directions.

1. 2-trans,6-trans-farnesol:NADP+ 1-oxidoreductase, EC 1.1.1.216
   H(+) + (2E,6E)-farnesal + NADPH <-> (2E,6E)-farnesol + NADP(+)  (intracellular)

2. presqualene-diphosphate diphosphate-lyase (reducing, squalene-forming), EC 1.3.1.-, 1.3.1.96, 2.5.1.21
   H(+) + presqualene diphosphate + NADPH <-> diphosphate(3-) + squalene + NADP(+)  (intracellular)
   Genes: MetaCyc_GH66_4991_MONOMER

3. farnesyl-diphosphate:farnesyl-diphosphate farnesyltransferase, EC 2.5.1.-, 2.5.1.103, 2.5.1.21, 2.5.1.96
   2 Farnesyl diphosphate <-> diphosphate(3-) + presqualene diphosphate  (intracellular)
   Genes: MetaCyc_GH66_4991_MONOMER

Subsystem: Sesquiterpenoid and triterpenoid biosynthesis